# RNA degradation - Halomonas sp. SH5A2
KEGG pathway hash03018
Organism: Halomonas sp. SH5A2 (Prokaryotes > Bacteria > other Gammaproteobacteria > Halomonas)
The steps and any description are KEGG's general ones. This genome's genes are matched to them by orthology.
Class: Genetic Information Processing > Folding, sorting and degradation

Genes:
* HXW73_05870: RNA pyrophosphohydrolase [K08311; EC 3.6.1.-]
* rne (HXW73_06880): ribonuclease E [K08300; EC 3.1.26.12]
* rhlB (HXW73_07060): ATP-dependent RNA helicase RhlB [K03732; EC 5.6.2.7]
* eno (HXW73_03585): phosphopyruvate hydratase [K01689; EC 4.2.1.11]
* pnp (HXW73_01520): polyribonucleotide nucleotidyltransferase [K00962; EC 2.7.7.8]
* HXW73_09545: DEAD/DEAH box helicase [K11927; EC 5.6.2.7]
* HXW73_10395: DEAD/DEAH box helicase [K11927; EC 5.6.2.7]
* rnr (HXW73_04870): ribonuclease R [K12573; EC 3.1.13.1]
* HXW73_12670: DEAD/DEAH box helicase [K05592; EC 5.6.2.7]
* HXW73_02825: RecQ family ATP-dependent DNA helicase [K03654; EC 5.6.2.4]
* recQ (HXW73_15380): DNA helicase RecQ [K03654; EC 5.6.2.4]
* rho (HXW73_02560): transcription termination factor Rho [K03628]
* rho (HXW73_10400): transcription termination factor Rho [K03628]
* HXW73_09665: ribonuclease J [K12574; EC 3.1.-.-]
* dnaK (HXW73_01390): molecular chaperone DnaK [K04043]
* groL (HXW73_07955): chaperonin GroEL [K04077; EC 5.6.1.7]
* hfq (HXW73_06390): RNA chaperone Hfq [K03666]
* ppk1 (HXW73_14520): polyphosphate kinase 1 [K00937; EC 2.7.4.1]
* pcnB (HXW73_01555): polynucleotide adenylyltransferase PcnB [K00970; EC 2.7.7.19]
